One subsystem of KBase model GCF_000941055.1, a genome-scale metabolic model of Siansivirga zeaxanthinifaciens CC-SAMT-1: 6 reactions and 6 genes.
The model file names no subsystems; reactions are grouped by the subsystem or pathway that their identifiers have in BiGG, VMH, KEGG or MetaCyc, so a group may be only a fragment of its pathway.

reaction | equation | compartment | EC | gene rule | PMID
hydrogen-peroxide:hydrogen-peroxide oxidoreductase | 2 H2O2 → 2 H2O + O2 | cytosol | 1.11.1.21, 1.11.1.6 | AW14_RS12725 | -
4-hydroxy-2-oxoglutarate glyoxylate-lyase (pyruvate-forming) | 4-Hydroxy-2-oxoglutarate ⇌ Pyruvate + Glyoxalate | cytosol | 4.1.3.16, 4.1.3.42 | AW14_RS08595 | -
10-Formyltetrahydrofolate amidohydrolase | H2O + 10-Formyltetrahydrofolate → Formate + H+ + Tetrahydrofolate | cytosol | 3.5.1.10 | AW14_RS14070 | -
Formate:NAD+ oxidoreductase | NAD + Formate → NADH + CO2 | cytosol | 1.17.1.9, 1.2.1.2 | AW14_RS10610 | -
L-Glutamate:ferredoxin oxidoreductase (transaminating) | 2 L-Glutamate + 2 Oxidizedferredoxin ⇌ 2-Oxoglutarate + L-Glutamine + 2 H+ + 2 Reducedferredoxin | cytosol | 1.4.7.1 | AW14_RS11225 | -
2-Phosphoglycolate phosphohydrolase | H2O + 2-Phosphoglycolate → Phosphate + Glycolate | cytosol | 3.1.3.18 | AW14_RS09775 | -

Subsystem: Glyoxylate and dicarboxylate metabolism